Butanoate metabolism - Klebsiella pneumoniae subsp. rhinoscleromatis SB3432
KEGG pathway kpr00650
Organism: Klebsiella pneumoniae subsp. rhinoscleromatis SB3432 (Prokaryotes > Bacteria > Enterobacteria > Klebsiella)
Genes are placed on KEGG's reference pathway by orthology. The organism may not use every step.
Class: Metabolism > Carbohydrate metabolism

[GABA (gamma-Aminobutyrate) shunt (module M00027, partly present)]
1) L-Glutamate => 4-Aminobutanoate. Reaction R00261. No gene is listed for this step.
2) 4-Aminobutanoate <=> Succinate semialdehyde. 4-Aminobutanoate + 2-Oxoglutarate <=> Succinate semialdehyde + L-Glutamate (R01648, EC 2.6.1.19). Catalysed by 4-aminobutyrate aminotransferase: unnamed protein product (KPR_5093).
3) Succinate semialdehyde => Succinate. Succinate semialdehyde + NAD+ + H2O <=> Succinate + NADH + H+ (R00713, EC 1.2.1.16, 1.2.1.24). Catalysed by succinate-semialdehyde dehydrogenase / glutarate-semialdehyde dehydrogenase: unnamed protein product (KPR_3511), unnamed protein product (KPR_0847); succinate-semialdehyde dehydrogenase: yneI (KPR_2533). Alternatively: Succinate semialdehyde + NADP+ + H2O <=> Succinate + NADPH + H+ (R00714, EC 1.2.1.16, 1.2.1.79). Catalysed by succinate-semialdehyde dehydrogenase / glutarate-semialdehyde dehydrogenase: unnamed protein product; succinate-semialdehyde dehydrogenase: yneI.

[Further reactions]
Acetyl-CoA <=> Acetoacetyl-CoA. 2 Acetyl-CoA <=> CoA + Acetoacetyl-CoA (R00238, EC 2.3.1.9). Catalysed by acetyl-CoA C-acetyltransferase: yqeF (KPR_1763), atoB (KPR_3090), thlA (KPR_2597).
Acetoacetate <=> (R)-3-Hydroxybutanoate. (R)-3-Hydroxybutanoate + NAD+ <=> Acetoacetate + NADH + H+ (R01361, EC 1.1.1.30). Catalysed by 3-hydroxybutyrate dehydrogenase: hbdH1 (KPR_3093).
Acetoacetate <=> Acetoacetyl-CoA. Succinyl-CoA + Acetoacetate <=> Succinate + Acetoacetyl-CoA (R00410, EC 2.8.3.5). Catalysed by 3-oxoacid CoA-transferase subunit A: scoA (KPR_3088); 3-oxoacid CoA-transferase subunit B: scoB (KPR_3089).
Succinate <=> Fumarate. Quinone + Succinate <=> Hydroquinone + Fumarate (R02164, EC 1.3.5.1). Catalysed by succinate dehydrogenase flavoprotein subunit: sdhA (KPR_3848); succinate dehydrogenase iron-sulfur subunit: sdhB (KPR_3847); succinate dehydrogenase cytochrome b subunit: sdhC (KPR_3850); succinate dehydrogenase membrane anchor subunit: sdhD (KPR_3849); succinate dehydrogenase flavoprotein subunit: frdA (KPR_0532); succinate dehydrogenase iron-sulfur subunit: frdB (KPR_0531); succinate dehydrogenase subunit C: frdC (KPR_0530); succinate dehydrogenase subunit D: frdD (KPR_0529).
(R)-Malate <=> Pyruvate. (R)-Malate + NAD+ <=> Pyruvate + CO2 + NADH + H+ (R00215, EC 1.1.1.83). Catalysed by tartrate dehydrogenase/decarboxylase / D-malate dehydrogenase: ttuC (KPR_3507), ttuC (KPR_2305).
Pyruvate => Acetyl-CoA. Acetyl-CoA + Formate <=> CoA + Pyruvate (R00212, EC 2.3.1.54). Catalysed by formate C-acetyltransferase: pflB (KPR_3647), tdcE (KPR_3202).
Pyruvate => (S)-2-Acetolactate. (S)-2-Acetolactate + CO2 <=> 2 Pyruvate (R00226, EC 2.2.1.6). Catalysed by acetolactate synthase I/II/III large subunit: ilvB (KPR_0032), ilvG (KPR_0221), unnamed protein product (KPR_1009), unnamed protein product (KPR_4624), budB (KPR_3096), unnamed protein product (KPR_1200); acetolactate synthase I/III small subunit: ilvN (KPR_0033), ilvH (KPR_1011); acetolactate synthase II small subunit: ilvM (KPR_0222).
(S)-2-Acetolactate => (R)-Acetoin. (S)-2-Acetolactate <=> (R)-Acetoin + CO2 (R02948, EC 4.1.1.5). Catalysed by acetolactate decarboxylase: budA (KPR_3095).
(R)-Acetoin <=> (R,R)-Butane-2,3-diol. (R,R)-Butane-2,3-diol + NAD+ <=> (R)-Acetoin + NADH + H+ (R02946, EC 1.1.1.4). Catalysed by meso-butanediol dehydrogenase / (S,S)-butanediol dehydrogenase / diacetyl reductase: budC (KPR_3097), unnamed protein product (KPR_3966).
Diacetyl => (R)-Acetoin. (R)-Acetoin + NAD+ <=> Diacetyl + NADH + H+ (R02855, EC 1.1.1.303). Catalysed by meso-butanediol dehydrogenase / (S,S)-butanediol dehydrogenase / diacetyl reductase: budC, unnamed protein product.
Diacetyl => (S)-Acetoin. Diacetyl + NADH + H+ <=> (S)-Acetoin + NAD+ (R09078, EC 1.1.1.304). Catalysed by meso-butanediol dehydrogenase / (S,S)-butanediol dehydrogenase / diacetyl reductase: budC, unnamed protein product.
(S)-Acetoin <=> (S,S)-Butane-2,3-diol. (S,S)-Butane-2,3-diol + NAD+ <=> (S)-Acetoin + NADH + H+ (R03707, EC 1.1.1.76). Catalysed by meso-butanediol dehydrogenase / (S,S)-butanediol dehydrogenase / diacetyl reductase: budC, unnamed protein product.
Pyruvate => Acetyl-CoA. 2 Reduced ferredoxin + Acetyl-CoA + CO2 + 2 H+ <=> 2 Oxidized ferredoxin + Pyruvate + CoA (R01196, EC 1.2.7.1). Catalysed by pyruvate-ferredoxin/flavodoxin oxidoreductase: unnamed protein product (KPR_2889).
Butanal => Butanoyl-CoA. Butanal + CoA + NAD+ <=> Butanoyl-CoA + NADH + H+ (R01172, EC 1.2.1.10). Catalysed by acetaldehyde dehydrogenase (acetylating): unnamed protein product (KPR_0824); acetaldehyde dehydrogenase / alcohol dehydrogenase: adhE (KPR_3118); acetaldehyde dehydrogenase: mhpF (KPR_2663).
Crotonoyl-CoA <=> (S)-3-Hydroxybutanoyl-CoA. (S)-3-Hydroxybutanoyl-CoA <=> Crotonoyl-CoA + H2O (R03026, EC 4.2.1.17). Catalysed by enoyl-CoA hydratase: paaF (KPR_2869); 3-hydroxyacyl-CoA dehydrogenase / enoyl-CoA hydratase / 3-hydroxybutyryl-CoA epimerase: fadJ (KPR_1983); 3-hydroxyacyl-CoA dehydrogenase / enoyl-CoA hydratase / 3-hydroxybutyryl-CoA epimerase / enoyl-CoA isomerase: fadB (KPR_0289).
(S)-3-Hydroxybutanoyl-CoA <=> Acetoacetyl-CoA. (S)-3-Hydroxybutanoyl-CoA + NAD+ <=> Acetoacetyl-CoA + NADH + H+ (R01975, EC 1.1.1.35). Catalysed by 3-hydroxyacyl-CoA dehydrogenase / enoyl-CoA hydratase / 3-hydroxybutyryl-CoA epimerase: fadJ; 3-hydroxyacyl-CoA dehydrogenase / enoyl-CoA hydratase / 3-hydroxybutyryl-CoA epimerase / enoyl-CoA isomerase: fadB.
(S)-3-Hydroxybutanoyl-CoA <=> Acetoacetyl-CoA. (S)-3-Hydroxybutanoyl-CoA + NADP+ <=> Acetoacetyl-CoA + NADPH + H+ (R01976, EC 1.1.1.157). Catalysed by 3-hydroxybutyryl-CoA dehydrogenase: paaH (KPR_2867), unnamed protein product (KPR_3091).
(S)-3-Hydroxybutanoyl-CoA <=> (R)-3-Hydroxybutanoyl-CoA (R03276, EC 5.1.2.3). Catalysed by 3-hydroxyacyl-CoA dehydrogenase / enoyl-CoA hydratase / 3-hydroxybutyryl-CoA epimerase: fadJ; 3-hydroxyacyl-CoA dehydrogenase / enoyl-CoA hydratase / 3-hydroxybutyryl-CoA epimerase / enoyl-CoA isomerase: fadB.
meso-2,3-Butanediol <=> (R)-Acetoin. meso-2,3-Butanediol + NAD+ <=> (R)-Acetoin + NADH + H+ (R10505, EC 1.1.1.-). Catalysed by meso-butanediol dehydrogenase / (S,S)-butanediol dehydrogenase / diacetyl reductase: budC, unnamed protein product.

[Compounds on the reference map, across all species]
Pyruvate; Acetyl-CoA; L-Glutamate; 2-Oxoglutarate; Succinate; Succinyl-CoA; Fumarate; Methanol; Butanoyl-CoA; Acetoacetate; Acetone; Succinate semialdehyde; Butanoic acid; Acetoacetyl-CoA; 4-Aminobutanoate; (S)-3-Hydroxy-3-methylglutaryl-CoA; (R)-Malate; Diacetyl; (R)-Acetoin; Crotonoyl-CoA; 4-Hydroxybutanoic acid; (R)-3-Hydroxybutanoate; (S)-3-Hydroxybutanoyl-CoA; Maleic acid; Butanal; (S)-Acetoin; Propan-2-ol; Vinylacetyl-CoA; Glutaconyl-1-CoA; Butanoylphosphate; 2-Hydroxyglutarate; (R,R)-Butane-2,3-diol; (S,S)-Butane-2,3-diol; 2-Hydroxyglutaryl-CoA; (R)-3-Hydroxybutanoyl-CoA; (R)-3-((R)-3-Hydroxybutanoyloxy)butanoate; (S)-2-Acetolactate; 1-Butanol; Poly-beta-hydroxybutyrate; 3-Butynoate; 3-Butyn-1-al; 3-Butyn-1-ol; 4-Hydroxybutyryl-CoA; Methyl acetate; meso-2,3-Butanediol; Propane; Butane

[Related pathways]
Glycolysis / Gluconeogenesis; Citrate cycle (TCA cycle); Alanine, aspartate and glutamate metabolism; Arginine and proline metabolism; Pyruvate metabolism; Vitamin B6 metabolism
